N-acetylglucosamine degradation I in an organism or community that the file does not name
Subsystem of filtered-Reactions.tbl (DriesClose/Validation-PaRMMoSaHN), a genome-scale metabolic model of an organism or community that the file does not name. It holds 4 reactions and 2 genes.

1. N-Acetyl-D-glucosamine-6-phosphate amidohydrolase, EC 3.5.1.25, 3.5.1.80
   H2O + N-Acetyl-D-glucosamine 6-phosphate → Acetate + D-Glucosamine phosphate  (cytosol)
   Genes: KMAKEL_06945
   KEGG R02059; MetaNetX MNXR95528

2. N-Acetyl-D-galactosamine 6-phosphate amidohydrolase, EC 3.5.1.25, 3.5.1.80
   H2O + N-Acetyl-D-galactosamine 6-phosphate ⇌ Acetate + D-Galactosamine 6-phosphate  (cytosol)
   Genes: KMAKEL_06945
   KEGG R05168; MetaNetX MNXR109369

3. D-glucosamine-6-phosphate aminohydrolase (ketol isomerizing), EC 3.5.99.6, 5.3.1.10
   H2O + D-Glucosamine phosphate → NH3 + D-fructose-6-phosphate  (cytosol)
   Genes: KMAKEL_06950
   KEGG R00765; MetaNetX MNXR99905

4. D-glucosamine-6-phosphate aminohydrolase (ketol isomerizing), EC 3.5.99.6, 5.3.1.10
   H2O + D-Glucosamine phosphate → NH3 + 6-O-phosphonato-beta-D-fructofuranose  (cytosol)
   Genes: KMAKEL_06950